NAD phosphorylation and transhydrogenation in an organism or community that the file does not name
Subsystem of filtered-Reactions.tbl (DriesClose/Validation-PaRMMoSaHN), a genome-scale metabolic model of an organism or community that the file does not name. It holds 6 reactions and 1 gene.

1. ATP:NAD+ 2'-phosphotransferase (rxn00077_c0), EC 2.7.1.23
   ATP + NAD -> H+ + ADP + NADP  (cytosol)
   Genes: BPNJPA_06725

2. NAD kinase (GTP) (rxn10056_c0), EC 2.7.1.23
   NAD + GTP -> H+ + NADP + GDP  (cytosol)
   Genes: BPNJPA_06725

3. NAD kinase (dATP) (rxn10057_c0), EC 2.7.1.23
   NAD + dATP -> H+ + NADP + dADP  (cytosol)
   Genes: BPNJPA_06725

4. NAD kinase (dGTP) (rxn10058_c0), EC 2.7.1.23
   NAD + dGTP -> H+ + NADP + dGDP  (cytosol)
   Genes: BPNJPA_06725

5. NAD kinase (dCTP) (rxn10059_c0), EC 2.7.1.23
   NAD + dCTP -> H+ + NADP + dCDP  (cytosol)
   Genes: BPNJPA_06725

6. NAD kinase (dTTP) (rxn10060_c0), EC 2.7.1.23
   NAD + TTP -> H+ + NADP + dTDP  (cytosol)
   Genes: BPNJPA_06725